Propanoate metabolism in Listeria monocytogenes ATCC 19115
Subsystem of Listeria_monocytogenes_4b_F2365 (opencobra/cobratoolbox), a genome-scale metabolic model of Listeria monocytogenes ATCC 19115. It holds 5 reactions and 9 genes.

reaction | equation | compartment | EC | gene rule | PMID
S Propane 1 2 diol dehydratase | (S)-propane-1,2-diol => Water + Propanal | cytosol | - | 265669.14.peg.1159 or 265669.14.peg.1157 or 265669.14.peg.1158 | -
Acetoacetyl-CoA:acetate CoA-transferase | Coenzyme A + ATP + acetoacetate => Acetoacetyl-CoA + AMP + Diphosphate | cytosol | 6.2.1.16 | 265669.14.peg.373 | -
2-Oxobutanoate formate lyase | Coenzyme A + 2-Oxobutanoate => Formate + Propanoyl-CoA | cytosol | 2.3.1, 2.3.1.54 | 265669.14.peg.1416 or 265669.14.peg.1931 | -
Phosphate acetyltransferase | hydrogenphosphate + Propanoyl-CoA => Coenzyme A + Propanoyl phosphate | cytosol | 2.3.1.222, 2.3.1.8 | 265669.14.peg.2119 | -
Propionate kinase | ADP + Propanoyl phosphate <=> ATP + propionate | cytosol | 2.7.2.15 | 265669.14.peg.1172 or 265669.14.peg.1592 | -

Genes: 265669.14.peg.1159, 265669.14.peg.1157, 265669.14.peg.1158, 265669.14.peg.373, 265669.14.peg.1416, 265669.14.peg.1931, 265669.14.peg.1172, 265669.14.peg.1592, 265669.14.peg.2119